One subsystem of 1380767.3 (emmamglass/PATHGENN), a genome-scale metabolic model of Campylobacter jejuni subsp. jejuni 00-2426: 3 reactions and 1 gene.
The model file names no subsystems; reactions are grouped by the subsystem or pathway that their identifiers have in BiGG, VMH, KEGG or MetaCyc, so a group may be only a fragment of its pathway.
Identifiers like xyl:ET495_11770 are KEGG genes, often of other species, which seem to stand in for this genome's matching genes.

1. 2-phenyl-1,3-propanediol monocarbamate:NAD+ oxidoreductase, EC 1.1.1.1
   2-Phenyl-1,3-propanediol monocarbamate + NAD <=> 3-Carbamoyl-2-phenylpropionaldehyde + NADH + H+  (cytosol)
   Genes: xyl:ET495_11770

2. 4-hydroxy-5-phenyltetrahydro-1,3-oxazin-2-one:NAD+ oxidoreductase, EC 1.1.1.1
   4-Hydroxy-5-phenyltetrahydro-1,3-oxazin-2-one + NAD => 5-Phenyl-1,3-oxazinane-2,4-dione + NADH + H+  (cytosol)
   Genes: xyl:ET495_11770

3. alcophosphamide:NAD+ oxidoreductase, EC 1.1.1.1
   Aldophosphamide + NADH + H+ <=> Alcophosphamide + NAD  (cytosol)
   Genes: xyl:ET495_11770

Subsystem: Drug metabolism - cytochrome P450